Inositol phosphate metabolism in Salmonella enterica subsp enterica serovar Enteritidis str 20037
Subsystem of AGORA2 Salmonella enterica subsp enterica serovar Enteritidis str 20037, a genome-scale metabolic model of Salmonella enterica subsp enterica serovar Enteritidis str 20037, version 2.01. It holds 11 reactions and 12 genes.

1. 1-Phosphatidyl-1D-Myo-Inositol-3, 4-Bisphosphate 4-Phosphohydrolase, EC 3.1.3.66
   H2O + 1-phosphatidyl-1D-myo-inositol 3,4-bisphosphate(5-) => 1-phosphatidyl-1D-myo-inositol 3-phosphate(3-) + phosphate  (cytosol)
   Genes: SE20037_RS37115
   Rhea 17196; KEGG R07299

2. Phosphatidylinositol-3, 4, 5-Trisphosphate 3-Phosphatase, EC 3.1.3.67
   H2O + 1-phosphatidyl-1D-myo-inositol 3,4-bisphosphate(5-) => 1-phosphatidyl-1D-myo-inositol 4-phosphate(3-) + phosphate  (cytosol)
   Genes: WP_000106848.1

3. ATP:1-phosphatidyl-1D-myo-inositol-4-phosphate 5-phosphotransferase
   ATP + 1-phosphatidyl-1D-myo-inositol 4-phosphate(3-) <=> ADP + H+ + phosphatidylinositol 4,5-bisphosphate  (cytosol)
   Genes: WP_000983569.1 or WP_000818621.1

4. Phosphatidylinositol-3,4,5-trisphosphate 3-phosphohydrolase
   H2O + 1-phosphatidyl-1D-myo-inositol 3,4,5-trisphosphate(7-) <=> phosphatidylinositol 4,5-bisphosphate + phosphate  (cytosol)
   Genes: WP_000948786.1

5. Inositol-1, 3-Bisphosphate 3-Phosphatase, EC 3.1.3.64
   H2O + 1D-myo-Inositol 1,3-bisphosphate => 1D-myo-inositol 1-phosphate(2-) + phosphate  (cytosol)
   Genes: WP_000106848.1
   MetaNetX MNXR101563

6. Myo-Inositol 1-Phosphatase, EC 3.1.3.25
   H2O + 1D-myo-inositol 1-phosphate(2-) => myo-inositol + phosphate  (cytosol)
   Genes: SE20037_RS37470
   Rhea 27673; KEGG R01185; MetaNetX MNXR101570

7. Inositol-1, 4, 5-Trisphosphate 3-Kinase
   ATP + 1D-myo-inositol 1,4,5-trisphosphate(6-) => ADP + H+ + 1D-myo-inositol 1,3,4,5-tetrakisphosphate(8-)  (cytosol)
   Genes: SE20037_RS26805 or WP_000561676.1
   MetaNetX MNXR101564

8. Inositol-3, 4-Bisphosphate 4-Phosphatase, EC 3.1.3.66
   H2O + 1D-myo-Inositol 3,4-bisphosphate => 1D-myo-inositol 3-phosphate(2-) + phosphate  (cytosol)
   Genes: SE20037_RS37115
   MetaNetX MNXR100776

9. Myo-Inositol 3-Phosphatase, EC 3.1.3.25
   H2O + 1D-myo-inositol 3-phosphate(2-) => myo-inositol + phosphate  (cytosol)
   Genes: SE20037_RS37470
   Rhea 30742; KEGG R01187; MetaNetX MNXR101574

10. Myo-Inositol 4-Phosphatase, EC 3.1.3.25
   H2O + 1D-myo-inositol 4-phosphate(2-) => myo-inositol + phosphate  (cytosol)
   Genes: SE20037_RS37470
   Rhea 30738; KEGG R01186; MetaNetX MNXR101579

11. myo-Inositol-hexakisphosphate 6-phosphohydrolase
   H2O + myo-inositol hexakisphosphate(12-) <=> myo-inositol 1,3,4,5,6-pentakisphosphate(10-) + phosphate  (cytosol)
   Genes: WP_001132983.1 or SE20037_RS48300 or SE20037_RS39875 or SE20037_RS34595

Genes: SE20037_RS37115, WP_000106848.1, SE20037_RS26805, WP_000561676.1, SE20037_RS37470, WP_001132983.1, SE20037_RS48300, SE20037_RS39875, SE20037_RS34595, WP_000948786.1, WP_000983569.1, WP_000818621.1